# phospholipid biosynthesis (CL(17:0cycw7c/10:0/14:0/14:0)) (PW001968)

Organism: Escherichia coli K-12 MG1655
Source: ECMDB

## Proteins
1-acyl-sn-glycerol-3-phosphate acyltransferase (plsC, b3018, P26647); Acyl carrier protein (acpP, b1094, P0A6A8); CDP-diacylglycerol--serine O-phosphatidyltransferase (pssA, b2585, P23830); Cardiolipin synthase C (clsC, b1046, P75919); Glycerol-3-phosphate acyltransferase (plsB, b4041, P0A7A7); Glycerol-3-phosphate dehydrogenase [NAD(P)+] (gpsA, b3608, P0A6S7); Phosphatidate cytidylyltransferase (cdsA, b0175, P0ABG1); Phosphatidylglycerophosphatase A (pgpA, b0418, P18200); Phosphatidylglycerophosphatase B (pgpB, b1278, P0A924); Phosphatidylserine decarboxylase proenzyme (psd, b4160, P0A8K1)

## Metabolites
CDP-DG(17:0cycw7c/10:0(3-OH)); CDP-DG(17:0cycw7c/10:0); CL(17:0cycw7c/10:0/14:0/14:0); Carbon dioxide; Coenzyme A; Cytidine monophosphate; Cytidine triphosphate; DG(17:0cycw7c/10:0/0:0); DG(19:1(9Z)/18:1(9Z)/0:0); Dihydroxyacetone phosphate; Ethanolamine; Glycerol 3-phosphate; Hydrogen ion; L-Serine; LPA(18:1(9Z)/0:0); NADP; NADPH; Octadecenoyl-CoA (N-C18:1CoA); PE(17:0cycw7c/10:0(3-OH)); PE(17:0cycw7c/14:0); PG(10:0(3-OH)/14:0); PG(14:0/14:0); PGP(10:0(3-OH)/14:0); PS(17:0cycw7c/10:0(3-OH)); PS(17:0cycw7c/14:0); Phosphate; Pyrophosphate; Stearoyl-CoA; Water

## Reactions of these enzymes among the pathway's metabolites
1. Dihydroxyacetone phosphate + Hydrogen Ion + NADPH => NADP + Glycerol 3-phosphate; enzyme: Glycerol-3-phosphate dehydrogenase [NAD(P)+] (gpsA)
2. 2 PGP(10:0(3-OH)/14:0) + Water => 2 PG(10:0(3-OH)/14:0) + Phosphate; enzyme: Phosphatidylglycerophosphatase A (pgpA), Phosphatidylglycerophosphatase B (pgpB)